Klebsiella pneumoniae MGH 78578 (ModelSEED/ProjectNotebooks): Pyruvate metabolism
Organism: Klebsiella pneumoniae subsp. pneumoniae MGH 78578
15 reactions and 28 genes.
The model file names no subsystems; reactions are grouped by the subsystem or pathway that their identifiers have in BiGG, VMH, KEGG or MetaCyc, so a group may be only a fragment of its pathway.

1. (R)-S-Lactoylglutathione methylglyoxal-lyase (isomerizing) (rxn01834), EC 4.4.1.5
   (R)-S-Lactoylglutathione ⇌ 2-Oxopropanal + GSH  (cytosol)
   Genes: peg_2002

2. Acetyl-CoA:formate C-acetyltransferase (rxn00157), EC 2.3.1.54
   Acetyl-CoA + Formate ⇌ CoA + Pyruvate  (cytosol)
   Genes: peg_948 or peg_2299 or peg_873

3. (R)-Lactate:NAD+ oxidoreductase (rxn00500), EC 1.1.1.28
   NAD + D-Lactate ⇌ Pyruvate + NADH + H+  (cytosol)
   Genes: peg_1451

4. (R)-Lactate:ferricytochrome-c 2-oxidoreductase (rxn00146), EC 1.1.2.4
   2 Cytochrome c3+ + D-Lactate ⇌ Pyruvate + 2 Cytochrome c2+ + 2 H+  (cytosol)
   Genes: peg_2574

5. (S)-Lactate:ferricytochrome-c 2-oxidoreductase (rxn00145), EC 1.1.2.3
   L-Lactate + 2 Cytochrome c3+ ⇌ Pyruvate + 2 Cytochrome c2+ + 2 H+  (cytosol)
   Genes: peg_2155 or peg_3989

6. ATP:pyruvate,water phosphotransferase (rxn00147), EC 2.7.9.2
   ATP + Pyruvate + H2O → Phosphoenolpyruvate + Phosphate + AMP + H+  (cytosol)
   Genes: peg_2174

7. Orthophosphate:oxaloacetate carboxyl-lyase (phosphorylating) (rxn00251), EC 4.1.1.31
   Oxaloacetate + Phosphate + 2 H+ ⇌ Phosphoenolpyruvate + H2O + CO2  (cytosol)
   Genes: peg_4287

8. (S)-lactaldehyde:NAD+ oxidoreductase (rxn01053), EC 1.2.1.-, 1.2.1.21, 1.2.1.22
   L-Lactaldehyde + NAD + H2O ⇌ L-Lactate + NADH + 2 H+  (cytosol)
   Genes: peg_4248 or peg_1505

9. L-Malate glyoxylate-lyase (CoA-acetylating) (rxn00330), EC 2.3.3.9, 4.1.3.2
   Glyoxalate + H2O + Acetyl-CoA → CoA + L-Malate + H+  (cytosol)
   Genes: peg_4413

10. (S)-Malate:(acceptor) oxidoreductase (rxn00935), EC 1.1.5.4
   L-Malate + FAD ⇌ FADH2 + Oxaloacetate  (cytosol)
   Genes: peg_1561 or peg_2634

11. Oxaloacetate carboxy-lyase (rxn00162), EC 1.1.1.38, 1.1.1.40, 4.1.1.112
   Oxaloacetate + H+ → Pyruvate + CO2  (cytosol)
   Genes: peg_30 or peg_3681 or peg_3682 or peg_31 or peg_3680 or peg_775 or peg_29 or peg_776 or peg_777

12. (S)-Malate:NADP+ oxidoreductase(oxaloacetate-decarboxylating) (rxn00159), EC 1.1.1.38, 1.1.1.39
   L-Malate + NAD → Pyruvate + NADH + CO2  (cytosol)
   Genes: peg_1859

13. (S)-Malate:NADP+ oxidoreductase(oxaloacetate-decarboxylating) (rxn00161), EC 1.1.1.40
   NADP + L-Malate → Pyruvate + NADPH + CO2  (cytosol)
   Genes: peg_2803

14. S-(2-Hydroxyacyl)glutathione hydrolase (rxn01274), EC 3.1.2.6
   (R)-S-Lactoylglutathione + H2O → GSH + H+ + D-Lactate  (cytosol)
   Genes: peg_225

15. Acetyl phosphate phosphohydrolase (rxn00227), EC 3.6.1.7
   Acetylphosphate + H2O → Acetate + Phosphate + 2 H+  (cytosol)
   Genes: peg_1022